MetaCyc:5-deoxystrigol biosynthesis in an organism or community that the file does not name
Subsystem of Model Exported from COBRA Toolbox (emilpaulitz/PCM), a genome-scale metabolic model of an organism or community that the file does not name. It holds 3 reactions and 3 genes.

1. beta-carotene 9-cis-all-trans isomerase (R10282), EC 5.2.1.14
   beta-Carotene <-> 9-cis-beta-Carotene  (chloroplast)
   Genes: AT1G03055

2. 9-cis-beta-carotene:O2 oxidoreductase (9',10'-cleaving) (R10557), EC 1.13.11.68
   O2, oxygen + 9-cis-beta-Carotene <-> 9-cis-10'-Apo-beta-carotenal + beta-Ionone  (chloroplast)
   Genes: AT2G44990

3. 9-cis-10'-apo-beta-carotenal:O2 oxidoreductase (14,15-cleaving, carlactone-forming) (R10558), EC 1.13.11.69
   2 O2, oxygen + 9-cis-10'-Apo-beta-carotenal <-> Carlactone + (2E,4E,6E)-7-Hydroxy-4-methylhepta-2,4,6-trienal  (chloroplast)
   Genes: AT4G32810

Genes: AT1G03055, AT2G44990, AT4G32810